One subsystem of CA (cumbof/muODE), a genome-scale metabolic model of an organism or community that the file does not name: 5 reactions and 3 genes.

1. ATP:AMP phosphotransferase, EC 2.7.4.3
   H+ + ATP + AMP <=> 2 ADP  (cytosol)
   Genes: AAVN02000005_1_31
   KEGG R00127; MetaNetX MNXR95450

2. IMP:L-aspartate ligase (GDP-forming), EC 6.3.4.4
   L-Aspartate + GTP + IMP => Phosphate + 2 H+ + GDP + Adenylosuccinate  (cytosol)
   Genes: AAVN02000008_1_94
   KEGG R01135; MetaNetX MNXR95495

3. N6-(1,2-dicarboxyethyl)AMP AMP-lyase (fumarate-forming), EC 4.3.2.2
   Adenylosuccinate <=> AMP + Fumarate  (cytosol)
   Genes: AAVN02000013_1_26
   KEGG R01083; MetaNetX MNXR95493

4. 1-(5'-Phosphoribosyl)-5-amino-4-(N-succinocarboxamide)-imidazole AMP-lyase, EC 4.3.2.2
   SAICAR <=> H+ + Fumarate + AICAR  (cytosol)
   Genes: AAVN02000013_1_26
   MetaNetX MNXR95494

5. ATP:dAMP phosphotransferase, EC 2.7.4.3
   H+ + ATP + dAMP <=> ADP + dADP  (cytosol)
   Genes: AAVN02000005_1_31
   KEGG R01547; MetaNetX MNXR96117

Genes: AAVN02000005_1_31, AAVN02000013_1_26, AAVN02000008_1_94

Subsystem: adenosine ribonucleotides de novo biosynthesis